A KEGG organism pathway
Organism: Pseudomonas paraeruginosa (Prokaryotes > Bacteria > other Gammaproteobacteria > Pseudomonas)
Genes are placed on KEGG's reference pathway by orthology. The organism may not use every step.
Only part of this genome's gene assignments is listed here.

Reaction sequence 1 (genes listed for only part of it)
(1) UMP <=> UDP. Reaction R00158.
(2) UDP <=> UTP. ATP + UDP <=> ADP + UTP (R00156, EC 2.7.4.6). Catalysed by nucleoside-diphosphate kinase: B7D75_06030.
(3) UTP => CTP. ATP + UTP + Ammonia <=> ADP + Orthophosphate + CTP (R00571, EC 6.3.4.2). Catalysed by CTP synthase: pyrG (B7D75_06965). Alternatively: ATP + UTP + L-Glutamine + H2O <=> ADP + Orthophosphate + CTP + L-Glutamate (R00573, EC 6.3.4.2). Catalysed by CTP synthase: pyrG.
(4) CTP <=> CDP. ATP + CDP <=> ADP + CTP (R00570, EC 2.7.4.6). Catalysed by nucleoside-diphosphate kinase: B7D75_06030.

Reaction sequence 2 (genes listed for only part of it)
(1) ADP => dADP. Reaction R02017.
(2) dADP <=> dATP. ATP + dADP <=> ADP + dATP (R01137, EC 2.7.4.6). Catalysed by nucleoside-diphosphate kinase: B7D75_06030.
(3) New starting compound: GDP => dGDP. Reaction R02019.
(4) dGDP <=> dGTP. ATP + dGDP <=> ADP + dGTP (R01857, EC 2.7.4.6). Catalysed by nucleoside-diphosphate kinase: B7D75_06030.
(5) New starting compound: CDP => dCDP. Reaction R02024.
(6) dCDP <=> dCTP. ATP + dCDP <=> ADP + dCTP (R02326, EC 2.7.4.6). Catalysed by nucleoside-diphosphate kinase: B7D75_06030.
(7) New starting compound: UDP <=> dUDP. Reaction R02018.
(8) dUDP <=> dUTP. ATP + dUDP <=> ADP + dUTP (R02331, EC 2.7.4.6). Catalysed by nucleoside-diphosphate kinase: B7D75_06030.

Further reactions
  dTDP <=> dTTP. ATP + dTDP <=> ADP + dTTP (R02093, EC 2.7.4.6). Catalysed by nucleoside-diphosphate kinase: B7D75_06030.
  IMP => Inosine. IMP + H2O <=> Inosine + Orthophosphate (R01126, EC 3.1.3.5). Catalysed by 5'/3'-nucleotidase: B7D75_07025.
  AMP => Adenosine. AMP + H2O <=> Adenosine + Orthophosphate (R00183, EC 3.1.3.5). Catalysed by 5'/3'-nucleotidase: B7D75_07025.
  Hypoxanthine => Xanthine. Hypoxanthine + NAD+ + H2O <=> Xanthine + NADH + H+ (R01768, EC 1.17.1.4). Catalysed by xanthine dehydrogenase small subunit: xdhA (B7D75_17335); xanthine dehydrogenase large subunit: xdhB (B7D75_17340).
  ADP <=> ATP. ATP + NDP <=> ADP + Nucleoside triphosphate (R00331, EC 2.7.4.6). Catalysed by nucleoside-diphosphate kinase: B7D75_06030.
  GDP <=> GTP. ATP + GDP <=> ADP + GTP (R00330, EC 2.7.4.6). Catalysed by nucleoside-diphosphate kinase: B7D75_06030.
  GMP => Guanosine. GMP + H2O <=> Guanosine + Orthophosphate (R01227, EC 3.1.3.5). Catalysed by 5'/3'-nucleotidase: B7D75_07025.
  AMP => Adenine. AMP + H2O <=> Adenine + D-Ribose 5-phosphate (R00182, EC 3.2.2.4). Catalysed by AMP nucleosidase: amn (B7D75_04890).
  Adenine => Hypoxanthine. Adenine + H2O <=> Hypoxanthine + Ammonia (R01244, EC 3.5.4.2). Catalysed by adenine deaminase: B7D75_00795.
  dGTP => Deoxyguanosine. dGTP + H2O <=> Deoxyguanosine + Triphosphate (R01856, EC 3.1.5.1). Catalysed by dGTPase: B7D75_19410.
  dGMP => Deoxyguanosine. dGMP + H2O <=> Deoxyguanosine + Orthophosphate (R01968, EC 3.1.3.5). Catalysed by 5'/3'-nucleotidase: B7D75_07025.
  Cytosine => Uracil. Cytosine + H2O <=> Uracil + Ammonia (R00974, EC 3.5.4.1). Catalysed by cytosine/creatinine deaminase: B7D75_02195.
  Uracil => UMP. UMP + Diphosphate <=> Uracil + 5-Phospho-alpha-D-ribose 1-diphosphate (R00966, EC 2.4.2.9). Catalysed by uracil phosphoribosyltransferase: upp (B7D75_23960).
  UMP => Uridine. UMP + H2O <=> Uridine + Orthophosphate (R00963, EC 3.1.3.5). Catalysed by 5'/3'-nucleotidase: B7D75_07025.
  CMP => Cytidine. CMP + H2O <=> Cytidine + Orthophosphate (R00511, EC 3.1.3.5). Catalysed by 5'/3'-nucleotidase: B7D75_07025.
  dUMP => Deoxyuridine. dUMP + H2O <=> Deoxyuridine + Orthophosphate (R02102, EC 3.1.3.5). Catalysed by 5'/3'-nucleotidase: B7D75_07025.
  dCMP => Deoxycytidine. dCMP + H2O <=> Deoxycytidine + Orthophosphate (R01664, EC 3.1.3.5). Catalysed by 5'/3'-nucleotidase: B7D75_07025.
  dCTP => dUTP. dCTP + H2O <=> dUTP + Ammonia (R02325, EC 3.5.4.13). Catalysed by dCTP deaminase: B7D75_07630.
  dTMP => Thymidine. dTMP + H2O <=> Thymidine + Orthophosphate (R01569, EC 3.1.3.5). Catalysed by 5'/3'-nucleotidase: B7D75_07025.
  dTTP => dTMP. dTTP + H2O <=> dTMP + Diphosphate (R11323, EC 3.6.1.9). Catalysed by nucleoside triphosphate diphosphatase: B7D75_20515.
  Xanthosine 5'-phosphate => Xanthosine. Xanthosine 5'-phosphate + H2O <=> Xanthosine + Orthophosphate (R02719, EC 3.1.3.5). Catalysed by 5'/3'-nucleotidase: B7D75_07025.
  ATP => AMP. ATP + H2O <=> AMP + Diphosphate (R00087, EC 3.6.1.9). Catalysed by nucleoside triphosphate diphosphatase: B7D75_20515.
  GTP => GMP. GTP + H2O <=> GMP + Diphosphate (R00426, EC 3.6.1.9). Catalysed by nucleoside triphosphate diphosphatase: B7D75_20515.
  UTP => UMP. UTP + H2O <=> UMP + Diphosphate (R00662, EC 3.6.1.9). Catalysed by nucleoside triphosphate diphosphatase: B7D75_20515.
  CTP => CMP. CTP + H2O <=> CMP + Diphosphate (R00515, EC 3.6.1.9). Catalysed by nucleoside triphosphate diphosphatase: B7D75_20515.
  XTP => Xanthosine 5'-phosphate. XTP + H2O <=> Xanthosine 5'-phosphate + Diphosphate (R02720, EC 3.6.1.66). Catalysed by XTP/dITP diphosphohydrolase: rdgB (B7D75_01940).
  dIDP <=> dITP. ATP + dIDP <=> ADP + dITP (R03530, EC 2.7.4.6). Catalysed by nucleoside-diphosphate kinase: B7D75_06030.
  dITP => 2'-Deoxyinosine 5'-phosphate. dITP + H2O <=> 2'-Deoxyinosine 5'-phosphate + Diphosphate (R03531, EC 3.6.1.66). Catalysed by XTP/dITP diphosphohydrolase: rdgB.
  2'-Deoxyinosine 5'-phosphate => Deoxyinosine. 2'-Deoxyinosine 5'-phosphate + H2O <=> Deoxyinosine + Orthophosphate (R12958, EC 3.1.3.5). Catalysed by 5'/3'-nucleotidase: B7D75_07025.
  IDP <=> ITP. ATP + IDP <=> ADP + ITP (R00722, EC 2.7.4.6). Catalysed by nucleoside-diphosphate kinase: B7D75_06030.
  dAMP => Deoxyadenosine. dAMP + H2O <=> Deoxyadenosine + Orthophosphate (R02088, EC 3.1.3.5). Catalysed by 5'/3'-nucleotidase: B7D75_07025.

The pathway described above: Nucleotide metabolism - Pseudomonas paraeruginosa
KEGG pathway ppaa01232
Class: Pathway map

Modules complete in this genome
  Adenine ribonucleotide biosynthesis, IMP => ADP,ATP (M00049)
  Pyrimidine deoxyribonucleotide biosynthesis, UDP => dTTP (M00938)
